Cardiolipin Biosynthesis CL(20:2(11Z,14Z)/18:0/18:0/18:2(9Z,12Z)) (PW239944)

Organism: Homo sapiens
Category: Metabolic

Summary:
Cardiolipin (CL) is an important component of the inner mitochondrial membrane where it constitutes about 20% of the total lipid composition. It is essential for the optimal function of numerous enzymes that are involved in mitochondrial energy metabolism (Wikipedia). Cardiolipin biosynthesis occurs mainly in the mitochondria, but there also exists an alternative synthesis route for CDP-diacylglycerol that takes place in the endoplasmic reticulum. This second route may supplement this pathway. All membrane-localized enzymes are coloured dark green in the image. First, dihydroxyacetone phosphate (or glycerone phosphate) from glycolysis is used by the cytosolic enzyme glycerol-3-phosphate dehydrogenase [NAD(+)] to synthesize sn-glycerol 3-phosphate. Second, the mitochondrial outer membrane enzyme glycerol-3-phosphate acyltransferase esterifies an acyl-group to the sn-1 position of sn-glycerol 3-phosphate to form 1-acyl-sn-glycerol 3-phosphate (lysophosphatidic acid or LPA). Third, the enzyme 1-acyl-sn-glycerol-3-phosphate acyltransferase converts LPA into phosphatidic acid (PA or 1,2-diacyl-sn-glycerol 3-phosphate) by esterifying an acyl-group to the sn-2 position of the glycerol backbone. PA is then transferred to the inner mitochondrial membrane to continue cardiolipin synthesis. Fourth, magnesium-dependent phosphatidate cytidylyltransferase catalyzes the conversion of PA into CDP-diacylglycerol. Fifth, CDP-diacylglycerol--glycerol-3-phosphate 3-phosphatidyltransferase synthesizes phosphatidylglycerophosphate (PGP). Sixth, phosphatidylglycerophosphatase and protein-tyrosine phosphatase dephosphorylates PGP to form phosphatidylglycerol (PG). Last, cardiolipin synthase catalyzes the synthesis of cardiolipin by transferring a phosphatidyl group from a second CDP-diacylglycerol to PG. It requires a divalent metal cation cofactor.

Proteins:
Glycerol-3-phosphate dehydrogenase [NAD(+)], cytoplasmic (GPD1, P21695); 1-Acyl-sn-glycerol-3-phosphate acyltransferase epsilon (AGPAT5, Q9NUQ2); Phosphatidate cytidylyltransferase 2 (CDS2, O95674); CDP-diacylglycerol--glycerol-3-phosphate 3-phosphatidyltransferase, mitochondrial (PGS1, Q32NB8); Phosphatidylglycerophosphatase and protein-tyrosine phosphatase 1 (PTPMT1, Q8WUK0); Cardiolipin synthase (CRLS1, Q9UJA2); Glycerol-3-phosphate acyltransferase

Genes in the diagram:
GPAM

Metabolites:
CDP-DG(18:0/18:2(9Z,12Z)); Coenzyme A; Cytidine monophosphate; Cytidine triphosphate; Dihydroxyacetone phosphate; Eicosadienoyl-CoA; Glycerol 3-phosphate; Hydrogen Ion; LysoPA(20:2(11Z,14Z)/0:0); NAD; NADH; PA(20:2(11Z,14Z)/18:0); PG(16:0/16:0); Phosphate; Pyrophosphate; Stearoyl-CoA; Water

Reactions among these elements:
1. Dihydroxyacetone phosphate + NADH => Glycerol 3-phosphate + NAD; enzyme: Glycerol-3-phosphate dehydrogenase [NAD(+)], cytoplasmic (GPD1)
2. Eicosadienoyl-CoA + Glycerol 3-phosphate => Coenzyme A + LysoPA(20:2(11Z,14Z)/0:0); enzyme: Glycerol-3-phosphate acyltransferase (GPAM)

References:
PMID 16678169, PMID 21173190, PMID 22409430, PMID 18238778, PMID 16460752